One subsystem of ECOR38_model (tsuruubi/ECORMA), a genome-scale metabolic model of an organism or community that the file does not name: 23 reactions and 27 genes.
The model file names no subsystems; reactions are grouped by the subsystem or pathway that their identifiers have in BiGG, VMH, KEGG or MetaCyc, so a group may be only a fragment of its pathway.

1. 3-deoxy-D-arabino-heptulosonate 7-phosphate synthetase, EC 2.5.1.54
   D-Erythrose 4-phosphate + H2O + Phosphoenolpyruvate => 2-Dehydro-3-deoxy-D-arabino-heptonate 7-phosphate + Phosphate  (cytosol)
   Genes: ECOR38_cds_0319 or ECOR38_cds_3783 or ECOR38_cds_4525

2. 3-dehydroquinate synthase, EC 4.2.3.4
   2-Dehydro-3-deoxy-D-arabino-heptonate 7-phosphate => 3-Dehydroquinate + Phosphate  (cytosol)
   Genes: ECOR38_cds_0954

3. 3-dehydroquinate dehydratase, irreversible, EC 4.2.1.10
   3-Dehydroquinate => 3-Dehydroshikimate + H2O  (cytosol)
   Genes: ECOR38_cds_0336 or ECOR38_cds_4926

4. Shikimate dehydrogenase, EC 1.1.1.25, 1.1.1.282
   3-Dehydroshikimate + H+ + Nicotinamide adenine dinucleotide phosphate - reduced <=> Nicotinamide adenine dinucleotide phosphate + Shikimate  (cytosol)
   Genes: ECOR38_cds_0337 or ECOR38_cds_3898 or ECOR38_cds_4371

5. Shikimate kinase, EC 2.7.1.71
   ATP + Shikimate => ADP + H+ + Shikimate 5-phosphate  (cytosol)
   Genes: ECOR38_cds_0953 or ECOR38_cds_3533

6. 3-phosphoshikimate 1-carboxyvinyltransferase, EC 2.5.1.19
   Phosphoenolpyruvate + Shikimate 5-phosphate <=> 5-O-(1-Carboxyvinyl)-3-phosphoshikimate + Phosphate  (cytosol)
   Genes: ECOR38_cds_3744

7. Chorismate synthase, EC 4.2.3.5
   5-O-(1-Carboxyvinyl)-3-phosphoshikimate => Chorismate + Phosphate  (cytosol)
   Genes: ECOR38_cds_2575

8. Anthranilate synthase, EC 4.1.3.27
   Chorismate + L-Glutamine => Anthranilate + L-Glutamate + H+ + Pyruvate  (cytosol)
   Genes: ECOR38_cds_2249 or ECOR38_cds_2482 or (ECOR38_cds_2481 and ECOR38_cds_2482)

9. Anthranilate phosphoribosyltransferase, EC 2.4.2.18
   Anthranilate + 5-Phospho-alpha-D-ribose 1-diphosphate => Diphosphate + N-(5-Phospho-D-ribosyl)anthranilate  (cytosol)
   Genes: ECOR38_cds_2249 or ECOR38_cds_2482

10. Phosphoribosylanthranilate isomerase (irreversible), EC 5.3.1.24
   N-(5-Phospho-D-ribosyl)anthranilate => 1-(2-Carboxyphenylamino)-1-deoxy-D-ribulose 5-phosphate  (cytosol)
   Genes: ECOR38_cds_2483

11. Indole-3-glycerol-phosphate synthase, EC 4.1.1.48
   1-(2-Carboxyphenylamino)-1-deoxy-D-ribulose 5-phosphate + H+ => C'-(3-Indolyl)-glycerol 3-phosphate + CO2 + H2O  (cytosol)
   Genes: ECOR38_cds_2483

12. Tryptophan synthase (indoleglycerol phosphate), EC 4.2.1.20
   C'-(3-Indolyl)-glycerol 3-phosphate + L-Serine => Glyceraldehyde 3-phosphate + H2O + L-Tryptophan  (cytosol)
   Genes: ECOR38_cds_2484 or (ECOR38_cds_2484 and ECOR38_cds_2485)

13. Tryptophanase (L-tryptophan), EC 4.1.99.1
   H2O + L-Tryptophan <=> Indole + Ammonium + Pyruvate  (cytosol)
   Genes: ECOR38_cds_3375

14. Tryptophan synthase (indole), EC 4.2.1.122, 4.2.1.20
   Indole + L-Serine => H2O + L-Tryptophan  (cytosol)
   Genes: ECOR38_cds_2484 or (ECOR38_cds_2484 and ECOR38_cds_2485)

15. Tryptophan synthase (indoleglycerol phosphate), EC 4.1.2.8, 4.2.1.20
   C'-(3-Indolyl)-glycerol 3-phosphate => Glyceraldehyde 3-phosphate + Indole  (cytosol)
   Genes: ECOR38_cds_2484 or (ECOR38_cds_2484 and ECOR38_cds_2485)

16. Phenylalanine transaminase, EC 2.6.1.1, 2.6.1.5, 2.6.1.57, 2.6.1.9
   2-Oxoglutarate + L-Phenylalanine <=> L-Glutamate + Phenylpyruvate  (cytosol)
   Genes: ECOR38_cds_0632 or ECOR38_cds_0797 or ECOR38_cds_1735 or ECOR38_cds_2949

17. Tyrosine transaminase, EC 2.6.1.1, 2.6.1.5, 2.6.1.57, 2.6.1.9
   2-Oxoglutarate + L-Tyrosine <=> 3-(4-Hydroxyphenyl)pyruvate + L-Glutamate  (cytosol)
   Genes: ECOR38_cds_0632 or ECOR38_cds_0797 or ECOR38_cds_1735 or ECOR38_cds_2949

18. Chorismate mutase, EC 5.4.99.5
   Chorismate => Prephenate  (cytosol)
   Genes: ECOR38_cds_3781 or ECOR38_cds_3782

19. Prephenate dehydrogenase, EC 1.3.1.12
   Nicotinamide adenine dinucleotide + Prephenate => 3-(4-Hydroxyphenyl)pyruvate + CO2 + Nicotinamide adenine dinucleotide - reduced  (cytosol)
   Genes: ECOR38_cds_3782

20. Prephenate dehydratase, EC 4.2.1.51, 4.2.1.91
   H+ + Prephenate => CO2 + H2O + Phenylpyruvate  (cytosol)
   Genes: ECOR38_cds_3781

21. Quinate dehydrogenase, EC 1.1.1.24, 1.1.1.282
   Nicotinamide adenine dinucleotide + Quinate => 3-Dehydroquinate + H+ + Nicotinamide adenine dinucleotide - reduced  (cytosol)
   Genes: ECOR38_cds_0337

22. Quinate dehydrogenase (NADP)
   Nicotinamide adenine dinucleotide phosphate + Quinate => 3-Dehydroquinate + H+ + Nicotinamide adenine dinucleotide phosphate - reduced  (cytosol)
   Genes: ECOR38_cds_0337

23. Phospho-L-tyrosine phosphatase (periplasmic)
   H2O + Phosphotyrosine => Phosphate + L-Tyrosine  (periplasm)
   Genes: ECOR38_cds_1737

Genes: ECOR38_cds_2249, ECOR38_cds_2482, ECOR38_cds_2481, ECOR38_cds_3781, ECOR38_cds_3782, ECOR38_cds_2575, ECOR38_cds_0319, ECOR38_cds_3783, ECOR38_cds_4525, ECOR38_cds_0954, ECOR38_cds_0336, ECOR38_cds_4926, ECOR38_cds_2483, ECOR38_cds_0632, ECOR38_cds_0797, ECOR38_cds_1735, ECOR38_cds_2949, ECOR38_cds_3744, ECOR38_cds_0337, ECOR38_cds_3898, ECOR38_cds_4371, ECOR38_cds_0953, ECOR38_cds_3533, ECOR38_cds_3375, ECOR38_cds_2484, ECOR38_cds_2485, ECOR38_cds_1737

Subsystem: Tyrosine, Tryptophan, and Phenylalanine Metabolism